SRR9220670.asm1 (Gibbons-Lab/2021_microbiome_course_data): Channel-type facilitator
Organism: an organism or community that the file does not name
3 reactions and 3 genes.
The model file names no subsystems; reactions are grouped by the subsystem or pathway that their identifiers have in BiGG, VMH, KEGG or MetaCyc, so a group may be only a fragment of its pathway.

1. Potassium transport out via proton antiport (Kt3r)
   H+ [extracellular space] + Potassium [cytosol] → H+ [cytosol] + Potassium [extracellular space]
   Genes: k141_36_31

2. Nitrite transport, extracellular (NARK)
   Nitrite [cytosol] ⇌ Nitrite [extracellular space]
   Genes: k141_37_27

3. Cation Diffusion Facilitator (Cdf) Tcdb:2.A.4.2.3 (r2465_1)
   Zinc [extracellular space] → Zinc [cytosol]
   Genes: k141_2_63

Genes: k141_36_31, k141_37_27, k141_2_63